Valine, leucine and isoleucine degradation in Hungatella hathewayi 1 (metagenomic species pangenome msp_0044)
Subsystem of Gut microbiome atlas model msp_0044, a genome-scale metabolic model of Hungatella hathewayi 1 (metagenomic species pangenome msp_0044). It holds 12 reactions.
The model file names no subsystems; reactions are grouped by the subsystem or pathway that their identifiers have in BiGG, VMH, KEGG or MetaCyc, so a group may be only a fragment of its pathway.

1. (R)-2-Methyl-3-oxopropanoyl-CoA CoA-carbonylmutase (rxn00602), EC 5.4.99.2
   L-methylmalonyl-CoA ⇌ Succinyl-CoA  (cytosol)

2. L-Leucine:2-oxoglutarate aminotransferase (rxn00806), EC 2.6.1.42, 2.6.1.6, 2.6.1.67
   2-Oxoglutarate + L-Leucine ⇌ L-Glutamate + 4MOP  (cytosol)

3. L-Valine:2-oxoglutarate aminotransferase (rxn00903), EC 2.6.1.42, 2.6.1.6
   2-Oxoglutarate + L-Valine ⇌ L-Glutamate + 3-Methyl-2-oxobutanoate  (cytosol)

4. L-Isoleucine:2-oxoglutarate aminotransferase (rxn01575), EC 2.6.1.42
   2-Oxoglutarate + L-Isoleucine ⇌ L-Glutamate + 3MOP  (cytosol)

5. Propanoyl-CoA:carbon-dioxide ligase (ADP-forming) (rxn01355), EC 6.4.1.3
   ATP + Propionyl-CoA + H2CO3 → ADP + Phosphate + H+ + D-methylmalonyl-CoA  (cytosol)

6. (R)-2-Methyl-3-oxopropanoyl-CoA 2-epimerase (rxn01996), EC 5.1.99.1
   L-methylmalonyl-CoA ⇌ D-methylmalonyl-CoA  (cytosol)

7. (S)-Methylmalonate semialdehyde:NAD+ oxidoreductase (rxn02729), EC 1.2.1.3
   H2O + NAD + 3-Oxo-2-methylpropanoate → NADH + 2 H+ + Methylmalonate  (cytosol)

8. 3-Hydroxyisopentyl-CoA hydro-lyase (rxn02888), EC 4.2.1.17
   3-Hydroxyisovaleryl-CoA → H2O + Dimethylacryloyl-CoA  (cytosol)

9. 3-Methylbutanoyl-CoA:(acceptor) 2,3-oxidoreductase (rxn02866), EC 1.3.99.3, 1.3.99.10
   FADH2 + Dimethylacryloyl-CoA → FAD + Isovaleryl-CoA  (cytosol)

10. (2S,3S)-3-hydroxy-2-methylbutanoyl-CoA:NAD+ oxidoreductase (rxn02933), EC 1.1.1.35, 1.1.1.178
   NADH + H+ + 2-Methylacetoacetyl-CoA → NAD + 2-methyl-3-hydroxy-butyryl-CoA  (cytosol)

11. (2S,3S)-3-Hydroxy-2-methylbutanoyl-CoA hydro-liase (rxn02934), EC 4.2.1.17
   2-methyl-3-hydroxy-butyryl-CoA ⇌ H2O + Tiglyl-CoA  (cytosol)

12. (S)-3-Hydroxyisobutyryl-CoA hydro-lyase (rxn02949), EC 4.2.1.17
   H2O + Methacrylyl-CoA ⇌ (S)-3-Hydroxyisobutyryl-CoA  (cytosol)